One subsystem of Lactobacillus reuteri MM2-3 (Tjmoutinho/Lactobacillus), a genome-scale metabolic model of Limosilactobacillus reuteri MM2-3: 12 reactions and 13 genes.
The model file names no subsystems; reactions are grouped by the subsystem or pathway that their identifiers have in BiGG, VMH, KEGG or MetaCyc, so a group may be only a fragment of its pathway.

1. CDP-3,6-dideoxy-D-glucose 2-epimerase, EC 5.1.3.10
   CDPparatose ⇌ CDPtyvelose  (cytosol)
   Genes: 585517_._3_._peg_._1034 or 585517_._3_._peg_._588

2. N-Acetyl-D-glucosamine 1-phosphate 1,6-phosphomutase, EC 5.4.2.3
   N-Acetyl-D-glucosamine 6-phosphate ⇌ N-Acetyl-D-glucosamine1-phosphate  (cytosol)
   Genes: 585517_._3_._peg_._1567 or 585517_._3_._peg_._516

3. UTP:N-acetyl-alpha-D-glucosamine-1-phosphate uridylyltransferase, EC 2.7.7.23
   UTP + N-Acetyl-D-glucosamine1-phosphate ⇌ PPi + UDP-N-acetylglucosamine  (cytosol)
   Genes: 585517_._3_._peg_._1608 and 585517_._3_._peg_._1608

4. UDP-N-acetyl-D-glucosamine 2-epimerase, EC 3.2.1.183, 5.1.3.14
   H2O + UDP-N-acetylglucosamine → UDP + N-Acetyl-D-mannosamine  (cytosol)
   Genes: 585517_._3_._peg_._1034 or 585517_._3_._peg_._588

5. UDP-N-acetyl-D-glucosamine 4-epimerase, EC 5.1.3.2, 5.1.3.7
   UDP-N-acetylglucosamine ⇌ UDP-N-acetyl-D-galactosamine  (cytosol)
   Genes: 585517_._3_._peg_._1008

6. UDP-N-acetyl-D-glucosamine 2-epimerase, EC 5.1.3.14
   UDP-N-acetylglucosamine ⇌ UDP-N-acetyl-D-mannosamine  (cytosol)
   Genes: 585517_._3_._peg_._1034 or 585517_._3_._peg_._588

7. Phosphoenolpyruvate:UDP-N-acetyl-D-glucosamine 1-carboxyvinyl-transferase, EC 2.5.1.7
   UDP-N-acetylglucosamine + Phosphoenolpyruvate ⇌ Phosphate + UDP-N-acetylglucosamine enolpyruvate  (cytosol)
   Genes: 585517_._3_._peg_._1099 or 585517_._3_._peg_._1617

8. UDP-N-acetylmuramate:NADP+ oxidoreductase, EC 1.1.1.158, 1.3.1.98
   NADP + UDP-MurNAc ⇌ NADPH + H+ + UDP-N-acetylglucosamine enolpyruvate  (cytosol)
   Genes: 585517_._3_._peg_._1164

9. Acetyl-CoA:D-glucosamine-1-phosphate N-acetyltransferase, EC 2.3.1.157
   Acetyl-CoA + D-Glucosamine1-phosphate → CoA + H+ + N-Acetyl-D-glucosamine1-phosphate  (cytosol)
   Genes: 585517_._3_._peg_._1608 and 585517_._3_._peg_._1608

10. ATP:D-galacturonate 1-phosphotransferase, EC 2.7.1.44
   ATP + D-Galacturonate ⇌ ADP + H+ + D-Galacturonate 1-phosphate  (cytosol)
   Genes: 585517_._3_._peg_._1755

11. D-Glucosamine 1-phosphate 1,6-phosphomutase, EC 5.4.2.10
   D-Glucosamine1-phosphate ⇌ D-Glucosamine phosphate  (cytosol)
   Genes: 585517_._3_._peg_._1158 or 585517_._3_._peg_._1193

12. D-glucosamine-6-phosphate aminohydrolase (ketol isomerizing), EC 3.5.99.6
   H2O + D-Glucosamine phosphate → NH3 + D-fructose-6-phosphate  (cytosol)
   Genes: 585517_._3_._peg_._1454

Genes: 585517_._3_._peg_._1034, 585517_._3_._peg_._588, 585517_._3_._peg_._1008, 585517_._3_._peg_._1567, 585517_._3_._peg_._516, 585517_._3_._peg_._1454, 585517_._3_._peg_._1164, 585517_._3_._peg_._1099, 585517_._3_._peg_._1617, 585517_._3_._peg_._1608, 585517_._3_._peg_._1755, 585517_._3_._peg_._1158, 585517_._3_._peg_._1193

Subsystem: Amino sugar and nucleotide sugar metabolism